# Cardiolipin Biosynthesis CL(18:0/18:1(9Z)/18:1(11Z)/22:1(13Z)) (SMP0081315, PW082331)

Organism: Arabidopsis thaliana
Category: Metabolite Pathway / Metabolic

## Description
Cardiolipin (CL) is an important component of the inner mitochondrial membrane, and it is essential for the optimal function of numerous enzymes that are involved in mitochondrial energy metabolism (Wikipedia). Cardiolipin biosynthesis occurs mainly in the mitochondria. All membrane-localized enzymes are coloured dark green in the image. First, dihydroxyacetone phosphate (or glycerone phosphate) from glycolysis is used by the chloroplastic enzyme glycerol-3-phosphate dehydrogenase [NAD(+)] to synthesize sn-glycerol 3-phosphate. Second, the mitochondrial enzyme glycerol-3-phosphate acyltransferase esterifies an acyl-group to the sn-1 position of sn-glycerol 3-phosphate to form 1-acyl-sn-glycerol 3-phosphate (lysophosphatidic acid or LPA). Third, the enzyme 1-acyl-sn-glycerol-3-phosphate acyltransferase converts LPA into phosphatidic acid (PA or 1,2-diacyl-sn-glycerol 3-phosphate) by esterifying an acyl-group to the sn-2 position of the glycerol backbone. PA is then transferred to the inner mitochondrial membrane to continue cardiolipin synthesis. Fourth, magnesium-dependent phosphatidate cytidylyltransferase catalyzes the conversion of PA into CDP-diacylglycerol. Fifth, CDP-diacylglycerol--glycerol-3-phosphate 3-phosphatidyltransferase synthesizes phosphatidylglycerophosphate (PGP). Sixth, phosphatidylglycerophosphatase and protein-tyrosine phosphatase dephosphorylates PGP to form phosphatidylglycerol (PG). Last, cardiolipin synthase catalyzes the synthesis of cardiolipin by transferring a phosphatidyl group from a second CDP-diacylglycerol to PG. It requires a divalent metal cation cofactor.

## Proteins
Cardiolipin synthase (CMP-forming), mitochondrial (CLS, Q93YW7); Phosphatidate cytidylyltransferase 1 (CDS1, O04928); 1-acyl-sn-glycerol-3-phosphate acyltransferase 3 (LPAT3, Q9SYC8); Putative dual specificity protein phosphatase DSP8 (AT2G35680, Q9ZQP1); glycerol-3-phosphate acyltransferase 1 (GPAT1, Q9SHJ5); CDP-diacylglycerol--glycerol-3-phosphate 3-phosphatidyltransferase 1, chloroplastic (PGP1, O80952); Glycerol-3-phosphate dehydrogenase [NAD(+)] 1, chloroplastic (DHAPRD, Q9SCX9)

## Metabolites
CDP-DG(18:0/18:1(9Z)); CDP-DG(18:1(11Z)/22:1(13Z)); CL(18:0/18:1(9Z)/18:1(11Z)/22:1(13Z)); Coenzyme A; Cytidine monophosphate; Cytidine triphosphate; Dihydroxyacetone phosphate; Glycerol 3-phosphate; Hydrogen Ion; LPA(18:0/0:0); NAD; NADH; Oleoyl-CoA; PA(18:0/18:1(9Z)); PG(18:0/18:1(9Z)); PGP(18:0/18:1(9Z)); Phosphate; Pyrophosphate; Stearoyl-CoA; Water

## Reactions and transport
1. NADH + Dihydroxyacetone phosphate + Hydrogen Ion => NAD + Glycerol 3-phosphate; enzyme: Glycerol-3-phosphate dehydrogenase [NAD(+)], chloroplastic (DHAPRD)
2. Stearoyl-CoA + Glycerol 3-phosphate => Coenzyme A + LPA(18:0/0:0); enzyme: glycerol-3-phosphate acyltransferase 1 (GPAT1)
3. LPA(18:0/0:0) + Oleoyl-CoA => Coenzyme A + PA(18:0/18:1(9Z)); enzyme: 1-acyl-sn-glycerol-3-phosphate acyltransferase 3 (LPAT3)
4. Transport: PA(18:0/18:1(9Z)) [Mitochondrial Outer Membrane] => PA(18:0/18:1(9Z)) [Mitochondrial Inner Membrane]
5. Cytidine triphosphate + PA(18:0/18:1(9Z)) => CDP-DG(18:0/18:1(9Z)) + Pyrophosphate; enzyme: Phosphatidate cytidylyltransferase 1 (CDS1); EC 2.7.7.41
6. CDP-DG(18:0/18:1(9Z)) + Glycerol 3-phosphate => Cytidine monophosphate + PGP(18:0/18:1(9Z)); enzyme: CDP-diacylglycerol--glycerol-3-phosphate 3-phosphatidyltransferase 1, chloroplastic (PGP1); EC 2.7.8.5
7. Water + PGP(18:0/18:1(9Z)) => PG(18:0/18:1(9Z)) + Phosphate; enzyme: Putative dual specificity protein phosphatase DSP8 (AT2G35680)
8. PG(18:0/18:1(9Z)) + CDP-DG(18:1(11Z)/22:1(13Z)) => Cytidine monophosphate + CL(18:0/18:1(9Z)/18:1(11Z)/22:1(13Z)); enzyme: Cardiolipin synthase (CMP-forming), mitochondrial (CLS)

## Linked pathways
Glycolysis via Dihydroxyacetone phosphate

## References
PMID 22409430, PMID 22303259, PMID 9628582, PMID 27862469, PMID 14593172, PMID 12897259, PMID 11130712, PMID 14993207, PMID 9085581, PMID 12068104, PMID 10617197